Burkholderia.gladioli_21_model (LanCong07/maize): Membrane Lipid Metabolism
Organism: Burkholderia gladioli
11 reactions and 2 genes.
The model file names no subsystems; reactions are grouped by the subsystem or pathway that their identifiers have in BiGG, VMH, KEGG or MetaCyc, so a group may be only a fragment of its pathway.

1. Acetyl-CoA C-acetyltransferase (ACACT1r), EC 2.3.1.9
   2 Acetyl-CoA <=> Acetoacetyl-CoA + Coenzyme A  (cytosol)

2. Acyl-CoA dehydrogenase (hexanoyl-CoA) (ACOAD2f), EC 1.3.99.3
   Flavin adenine dinucleotide oxidized + Hexanoyl-CoA (n-C6:0CoA) <=> Flavin adenine dinucleotide reduced + Trans-Hex-2-enoyl-CoA  (cytosol)
   Genes: bin4_fa_52

3. Acyl-CoA dehydrogenase (octanoyl-CoA) (ACOAD3f), EC 1.3.3.6, 1.3.8.7, 1.3.8.8, 1.3.99.-, 1.3.99.3
   Flavin adenine dinucleotide oxidized + Octanoyl-CoA (n-C8:0CoA) <=> Flavin adenine dinucleotide reduced + Trans-Oct-2-enoyl-CoA  (cytosol)
   Genes: bin4_fa_52

4. Acyl-CoA dehydrogenase (decanoyl-CoA) (ACOAD4f), EC 1.3.99.3
   Decanoyl-CoA (n-C10:0CoA) + Flavin adenine dinucleotide oxidized <=> Trans-Dec-2-enoyl-CoA + Flavin adenine dinucleotide reduced  (cytosol)
   Genes: bin4_fa_52

5. Acyl-CoA dehydrogenase (dodecanoyl-CoA) (ACOAD5f), EC 1.3.3.6, 1.3.8.7, 1.3.8.8, 1.3.99.-, 1.3.99.3
   Dodecanoyl-CoA (n-C12:0CoA) + Flavin adenine dinucleotide oxidized <=> Trans-Dodec-2-enoyl-CoA + Flavin adenine dinucleotide reduced  (cytosol)
   Genes: bin4_fa_52

6. Acyl-CoA dehydrogenase (tetradecanoyl-CoA) (ACOAD6f), EC 1.3.3.6, 1.3.8.7, 1.3.8.8, 1.3.8.9, 1.3.99.-, 1.3.99.3
   Flavin adenine dinucleotide oxidized + Tetradecanoyl-CoA (n-C14:0CoA) <=> Flavin adenine dinucleotide reduced + Trans-Tetradec-2-enoyl-CoA  (cytosol)
   Genes: bin4_fa_52

7. Acyl-CoA dehydrogenase (hexadecanoyl-CoA) (ACOAD7f), EC 1.3.3.6, 1.3.8.7, 1.3.8.8, 1.3.8.9, 1.3.99.-, 1.3.99.3
   Flavin adenine dinucleotide oxidized + Palmitoyl-CoA (n-C16:0CoA) <=> Flavin adenine dinucleotide reduced + Trans-Hexadec-2-enoyl-CoA  (cytosol)
   Genes: bin4_fa_48 or bin4_fa_52

8. Acyl-CoA dehydrogenase (octadecanoyl-CoA) (ACOAD8f)
   Flavin adenine dinucleotide oxidized + Stearoyl-CoA (n-C18:0CoA) <=> Flavin adenine dinucleotide reduced + Trans-Octadec-2-enoyl-CoA  (cytosol)
   Genes: bin4_fa_48 or bin4_fa_52

9. Acetyl-CoA:oxalate CoA-transferase (ACOXT)
   Acetyl-CoA + Oxalate <=> Acetate + Oxalyl-CoA  (cytosol)
   Genes: bin4_fa_52

10. Acyl-CoA dehydrogenase (butanoyl-CoA) (ACOAD1f), EC 1.3.3.6, 1.3.8.1, 1.3.8.7, 1.3.99.-, 1.3.99.3
   Butanoyl-CoA + Flavin adenine dinucleotide oxidized => Crotonoyl-CoA + Flavin adenine dinucleotide reduced  (cytosol)
   Genes: bin4_fa_52

11. Acyl-CoA dehydrogenase (butanoyl-CoA) (ACOAD1fr)
   Crotonoyl-CoA + Flavin adenine dinucleotide reduced => Butanoyl-CoA + Flavin adenine dinucleotide oxidized  (cytosol)
   Genes: bin4_fa_52